AGORA2 Helicobacter pylori Hp P 15: Methionine and cysteine metabolism
Organism: Helicobacter pylori Hp P 15
13 reactions and 11 genes.
Reactions are grouped by the subsystem they have in other AGORA2 strains.

- hydrogen cyanide + 3-mercaptopyruvate -> H+ + Pyruvate + thiocyanate in the cytoplasm. 3-Mercaptopyruvate Sulfurtransferase (EC 2.8.1.2), encoded by WP_000376783.1 or WP_001155596.1 or AYS72_RS07925.
- L-Methionine Sulfoxide + Reduced thioredoxin <-> H2O + L-methionine + Oxidized thioredoxin in the cytoplasm. L-methionine-S-oxide reductase, reversible (EC 1.8.4.13, 1.8.4.14), encoded by AYS72_RS02795.
- ATP + H2O + L-methionine -> S-Adenosyl-L-methionine + phosphate + Diphosphate in the cytoplasm. Methionine Adenosyltransferase (EC 2.5.1.6), no gene assigned.
- 3 S-Adenosyl-L-methionine <-> 3 5-Methylthioadenosine + 4 H+ + Nicotianamine in the cytoplasm. S-adenosyl-L-methionine:S-adenosyl-L-methionine 3-amino-3-carboxypropyltransferase, encoded by WP_000604229.1.
- O-Acetyl-L-serine + Reduced thioredoxin + thiosulfate(2-) <-> Acetate + L-cysteine + H+ + Sulfite + Oxidized thioredoxin in the cytoplasm. cysteine synthase (Thiosulfate) (EC 2.5.1.47), encoded by WP_000604229.1.
- L-cysteine + H2O -> Hydrogen sulfide + Ammonium + Pyruvate in the cytoplasm. Cysteine Desulfhydrase (EC 4.4.1.1), encoded by AYS72_RS01545 or WP_000551104.1.
- O-Acetyl-L-serine + Hydrogen sulfide -> Acetate + L-cysteine + H+ in the cytoplasm. cysteine synthase (EC 2.5.1.47), encoded by 992080.3.323_8.peg.
- 3-mercaptopyruvate + Sulfite -> Pyruvate + thiosulfate(2-) in the cytoplasm. 3-Mercaptopyruvate:Cyanide Sulfurtransferase (EC 2.8.1.2), encoded by WP_001155596.1 or WP_000376783.1 or AYS72_RS07925.
- S-Ribosyl-L-homocysteine -> 4,5-dihydroxy-2,3-pentanedione + L-homocysteine in the cytoplasm. S-ribosylhomocysteine cleavage enzyme (EC 4.4.1.21), encoded by AYS72_RS01540.
- L-homocysteine + L-serine -> L-cystathionine + H2O in the cytoplasm. Cystathionine Beta-Synthase (EC 4.2.1.22), encoded by 992080.3.323_8.peg.
- L-cystathionine + H2O -> 2-Oxobutanoate + L-cysteine + Ammonium in the cytoplasm. Cystathionine G-Lyase (EC 4.4.1.1), encoded by AYS72_RS01545.
- Acetyl-CoA + L-serine -> O-Acetyl-L-serine + CoA in the cytoplasm. Serine acetyltransferase (EC 2.3.1.30), encoded by 992080.3.1404_1.peg.
- L-serine -> Ammonium + Pyruvate in the cytoplasm. L-Serine Ammonia-Lyase Ec:4.3.1.17, encoded by AYS72_RS01735 and AYS72_RS01735.